# Nucleotide metabolism - Bacteroides caccae
KEGG pathway bcac01232
Organism: Bacteroides caccae (Prokaryotes > Bacteria > Bacteroidota > Bacteroides)
Genes are placed on KEGG's reference pathway by orthology. The organism may not use every step.
Class: Pathway map

## Guanine ribonucleotide biosynthesis, IMP => GDP,GTP (module M00050, complete in this genome)
1) IMP => Xanthosine 5'-phosphate. IMP + NAD+ + H2O <=> Xanthosine 5'-phosphate + NADH + H+ (R01130, EC 1.1.1.205). Catalysed by IMP dehydrogenase: CGC64_06000.
2) Xanthosine 5'-phosphate => GMP. ATP + Xanthosine 5'-phosphate + Ammonia <=> AMP + Diphosphate + GMP (R01230, EC 6.3.5.2). Catalysed by GMP synthase (glutamine-hydrolysing): CGC64_01010, CGC64_07680. Alternatively: ATP + Xanthosine 5'-phosphate + L-Glutamine + H2O <=> AMP + Diphosphate + GMP + L-Glutamate (R01231, EC 6.3.5.2). Catalysed by GMP synthase (glutamine-hydrolysing): CGC64_01010, CGC64_07680.
3) GMP <=> GDP. ATP + GMP <=> ADP + GDP (R00332, EC 2.7.4.8). Catalysed by guanylate kinase: CGC64_17935.
4) GDP <=> GTP. ATP + GDP <=> ADP + GTP (R00330, EC 2.7.4.6). Catalysed by nucleoside-diphosphate kinase: CGC64_06330.

## Pyrimidine ribonucleotide biosynthesis, UMP => UDP/UTP,CDP/CTP (module M00052, complete in this genome)
1) UMP <=> UDP. ATP + UMP <=> ADP + UDP (R00158, EC 2.7.4.22). Catalysed by uridylate kinase: CGC64_00350.
2) UDP <=> UTP. ATP + UDP <=> ADP + UTP (R00156, EC 2.7.4.6). Catalysed by nucleoside-diphosphate kinase: CGC64_06330.
3) UTP => CTP. ATP + UTP + Ammonia <=> ADP + Orthophosphate + CTP (R00571, EC 6.3.4.2). Catalysed by CTP synthase: CGC64_11930. Alternatively: ATP + UTP + L-Glutamine + H2O <=> ADP + Orthophosphate + CTP + L-Glutamate (R00573, EC 6.3.4.2). Catalysed by CTP synthase: CGC64_11930.
4) CTP <=> CDP. ATP + CDP <=> ADP + CTP (R00570, EC 2.7.4.6). Catalysed by nucleoside-diphosphate kinase: CGC64_06330.

## Adenine ribonucleotide biosynthesis, IMP => ADP,ATP (module M00049, complete in this genome)
1) IMP => N6-(1,2-Dicarboxyethyl)-AMP. GTP + IMP + L-Aspartate <=> GDP + Orthophosphate + N6-(1,2-Dicarboxyethyl)-AMP (R01135, EC 6.3.4.4). Catalysed by adenylosuccinate synthase: CGC64_17140.
2) N6-(1,2-Dicarboxyethyl)-AMP => AMP. N6-(1,2-Dicarboxyethyl)-AMP <=> Fumarate + AMP (R01083, EC 4.3.2.2). Catalysed by adenylosuccinate lyase: CGC64_06095.
3) AMP <=> ADP. ATP + AMP <=> 2 ADP (R00127, EC 2.7.4.3). Catalysed by adenylate kinase: CGC64_08245.
4) ADP <=> ATP. ATP + NDP <=> ADP + Nucleoside triphosphate (R00331, EC 2.7.4.6). Catalysed by nucleoside-diphosphate kinase: CGC64_06330.

## Deoxyribonucleotide biosynthesis, ADP/GDP/CDP/UDP => dATP/dGTP/dCTP/dUTP (module M00053, partly present)
1) ADP => dADP. dADP + Thioredoxin disulfide + H2O <=> Thioredoxin + ADP (R02017, EC 1.17.4.1). Catalysed by ribonucleoside-diphosphate reductase alpha chain: CGC64_00015.
2) dADP <=> dATP. ATP + dADP <=> ADP + dATP (R01137, EC 2.7.4.6). Catalysed by nucleoside-diphosphate kinase: CGC64_06330.
3) New starting compound: GDP => dGDP. dGDP + Thioredoxin disulfide + H2O <=> GDP + Thioredoxin (R02019, EC 1.17.4.1). Catalysed by ribonucleoside-diphosphate reductase alpha chain: CGC64_00015.
4) dGDP <=> dGTP. ATP + dGDP <=> ADP + dGTP (R01857, EC 2.7.4.6). Catalysed by nucleoside-diphosphate kinase: CGC64_06330.
5) New starting compound: CDP => dCDP. dCDP + Thioredoxin disulfide + H2O <=> Thioredoxin + CDP (R02024, EC 1.17.4.1). Catalysed by ribonucleoside-diphosphate reductase alpha chain: CGC64_00015.
6) dCDP <=> dCTP. ATP + dCDP <=> ADP + dCTP (R02326, EC 2.7.4.6). Catalysed by nucleoside-diphosphate kinase: CGC64_06330.
7) New starting compound: UDP <=> dUDP. dUDP + Thioredoxin disulfide + H2O <=> Thioredoxin + UDP (R02018, EC 1.17.4.1). Catalysed by ribonucleoside-diphosphate reductase alpha chain: CGC64_00015.
8) dUDP <=> dUTP. ATP + dUDP <=> ADP + dUTP (R02331, EC 2.7.4.6). Catalysed by nucleoside-diphosphate kinase: CGC64_06330.

## Pyrimidine deoxyribonucleotide biosynthesis, UDP => dTTP (module M00938, partly present)
1) UDP <=> dUDP. Reaction R02018 (CGC64_00015), as in step 7 of module M00053.
2) dUDP <=> dUTP. Reaction R02331 (CGC64_06330), as in step 8 of module M00053.
3) dUTP => dUMP. dUTP + H2O <=> dUMP + Diphosphate (R02100, EC 3.6.1.23). Catalysed by dUTP diphosphatase: CGC64_04915.
4) dUMP => dTMP. dUMP + 5,10-Methylenetetrahydrofolate <=> Dihydrofolate + dTMP (R02101, EC 2.1.1.45). Catalysed by thymidylate synthase: CGC64_18095.
5) dTMP => dTDP. Reaction R02094. No gene is listed for this step.
6) dTDP <=> dTTP. ATP + dTDP <=> ADP + dTTP (R02093, EC 2.7.4.6). Catalysed by nucleoside-diphosphate kinase: CGC64_06330.

## Adenine ribonucleotide degradation, AMP => Urate (module M00958, partly present)
1) AMP => IMP. Reaction R00181. No gene is listed for this step.
2) IMP => Inosine. IMP + H2O <=> Inosine + Orthophosphate (R01126, EC 3.1.3.5). Catalysed by 5'-nucleotidase: CGC64_01120; 5'/3'-nucleotidase: CGC64_06820.
3) From the substrate of step 1: AMP => Adenosine. AMP + H2O <=> Adenosine + Orthophosphate (R00183, EC 3.1.3.5). Catalysed by 5'-nucleotidase: CGC64_01120; 5'/3'-nucleotidase: CGC64_06820.
4) Adenosine => Inosine. Adenosine + H2O <=> Inosine + Ammonia (R01560, EC 3.5.4.4). Catalysed by purine-nucleoside/S-methyl-5'-thioadenosine phosphorylase / adenosine deaminase: CGC64_08255.
5) Inosine <=> Hypoxanthine. Inosine + Orthophosphate <=> Hypoxanthine + alpha-D-Ribose 1-phosphate (R01863, EC 2.4.2.1). Catalysed by purine-nucleoside phosphorylase: CGC64_17335; purine-nucleoside/S-methyl-5'-thioadenosine phosphorylase / adenosine deaminase: CGC64_08255.
6) Hypoxanthine => Xanthine. Reaction R01768 or R01769. No gene is listed for this step.
7) Xanthine => Urate. Reaction R02103 or R02107. No gene is listed for this step.

## Guanine ribonucleotide degradation, GMP => Urate (module M00959, partly present)
1) GMP => Guanosine. GMP + H2O <=> Guanosine + Orthophosphate (R01227, EC 3.1.3.5). Catalysed by 5'-nucleotidase: CGC64_01120; 5'/3'-nucleotidase: CGC64_06820.
2) Guanosine <=> Guanine. Guanosine + Orthophosphate <=> Guanine + alpha-D-Ribose 1-phosphate (R02147, EC 2.4.2.1). Catalysed by purine-nucleoside phosphorylase: CGC64_17335; purine-nucleoside/S-methyl-5'-thioadenosine phosphorylase / adenosine deaminase: CGC64_08255.
3) Guanine => Xanthine. Guanine + H2O <=> Xanthine + Ammonia (R01676, EC 3.5.4.3). Catalysed by guanine deaminase: CGC64_10255.
4) Xanthine => Urate. Reaction R02103 or R02107. No gene is listed for this step.

## Further reactions
AMP => Adenine. AMP + H2O <=> Adenine + D-Ribose 5-phosphate (R00182, EC 3.2.2.4). Catalysed by AMP nucleosidase: CGC64_13695.
Adenine <=> AMP. AMP + Diphosphate <=> Adenine + 5-Phospho-alpha-D-ribose 1-diphosphate (R00190, EC 2.4.2.7). Catalysed by adenine phosphoribosyltransferase: CGC64_03950.
Hypoxanthine => IMP. IMP + Diphosphate <=> Hypoxanthine + 5-Phospho-alpha-D-ribose 1-diphosphate (R01132, EC 2.4.2.8). Catalysed by hypoxanthine phosphoribosyltransferase: hpt (CGC64_08240).
dGTP => Deoxyguanosine. dGTP + H2O <=> Deoxyguanosine + Triphosphate (R01856, EC 3.1.5.1). Catalysed by dGTPase: CGC64_04910.
dGMP => Deoxyguanosine. dGMP + H2O <=> Deoxyguanosine + Orthophosphate (R01968, EC 3.1.3.5). Catalysed by 5'-nucleotidase: CGC64_01120; 5'/3'-nucleotidase: CGC64_06820.
Deoxyguanosine <=> Guanine. Deoxyguanosine + Orthophosphate <=> Guanine + 2-Deoxy-D-ribose 1-phosphate (R01969, EC 2.4.2.1). Catalysed by purine-nucleoside phosphorylase: CGC64_17335.
Guanine => GMP. GMP + Diphosphate <=> Guanine + 5-Phospho-alpha-D-ribose 1-diphosphate (R01229, EC 2.4.2.22, 2.4.2.8). Catalysed by hypoxanthine phosphoribosyltransferase: hpt; xanthine phosphoribosyltransferase: xpt (CGC64_10485).
dGMP <=> dGDP. ATP + dGMP <=> ADP + dGDP (R02090, EC 2.7.4.8). Catalysed by guanylate kinase: CGC64_17935.
Uracil => UMP. UMP + Diphosphate <=> Uracil + 5-Phospho-alpha-D-ribose 1-diphosphate (R00966, EC 2.4.2.9). Catalysed by uracil phosphoribosyltransferase: CGC64_02315.
UMP => Uridine. UMP + H2O <=> Uridine + Orthophosphate (R00963, EC 3.1.3.5, 3.1.3.-). Catalysed by 5'-nucleotidase: CGC64_01120; 5'/3'-nucleotidase: CGC64_06820; pyrimidine 5'-nucleotidase: CGC64_00445.
Uridine => UMP. ATP + Uridine <=> ADP + UMP (R00964, EC 2.7.1.48). Catalysed by uridine kinase: CGC64_01260, CGC64_09795.
Uridine => UMP. GTP + Uridine <=> GDP + UMP (R00968, EC 2.7.1.48). Catalysed by uridine kinase: CGC64_01260, CGC64_09795.
Uridine <=> Uracil. Uridine + Orthophosphate <=> Uracil + alpha-D-Ribose 1-phosphate (R01876, EC 2.4.2.3). Catalysed by uridine phosphorylase: CGC64_08915.
CMP => Cytidine. CMP + H2O <=> Cytidine + Orthophosphate (R00511, EC 3.1.3.5, 3.1.3.-). Catalysed by 5'-nucleotidase: CGC64_01120; 5'/3'-nucleotidase: CGC64_06820; pyrimidine 5'-nucleotidase: CGC64_00445.
Cytidine => CMP. ATP + Cytidine <=> ADP + CMP (R00513, EC 2.7.1.48). Catalysed by uridine kinase: CGC64_01260, CGC64_09795.
CMP <=> CDP. ATP + CMP <=> ADP + CDP (R00512, EC 2.7.4.25). Catalysed by CMP/dCMP kinase: CGC64_18170.
Cytidine => CMP. GTP + Cytidine <=> GDP + CMP (R00517, EC 2.7.1.48). Catalysed by uridine kinase: CGC64_01260, CGC64_09795.
Cytidine => Uridine. Cytidine + H2O <=> Uridine + Ammonia (R01878, EC 3.5.4.5). Catalysed by cytidine deaminase: CGC64_15945.
dCMP => dUMP. dCMP + H2O <=> dUMP + Ammonia (R01663, EC 3.5.4.12). Catalysed by dCMP deaminase: CGC64_07640.
dUMP => Deoxyuridine. dUMP + H2O <=> Deoxyuridine + Orthophosphate (R02102, EC 3.1.3.5, 3.1.3.-). Catalysed by 5'-nucleotidase: CGC64_01120; 5'/3'-nucleotidase: CGC64_06820; pyrimidine 5'-nucleotidase: CGC64_00445.
Deoxyuridine => dUMP. ATP + Deoxyuridine <=> ADP + dUMP (R02099, EC 2.7.1.21). Catalysed by thymidine kinase: CGC64_00480.
dCMP => Deoxycytidine. dCMP + H2O <=> Deoxycytidine + Orthophosphate (R01664, EC 3.1.3.5, 3.1.3.-). Catalysed by 5'-nucleotidase: CGC64_01120; 5'/3'-nucleotidase: CGC64_06820; pyrimidine 5'-nucleotidase: CGC64_00445.
dCMP <=> dCDP. ATP + dCMP <=> ADP + dCDP (R01665, EC 2.7.4.25). Catalysed by CMP/dCMP kinase: CGC64_18170.
Deoxycytidine => Deoxyuridine. Deoxycytidine + H2O <=> Deoxyuridine + Ammonia (R02485, EC 3.5.4.5). Catalysed by cytidine deaminase: CGC64_15945.
dTMP => Thymidine. dTMP + H2O <=> Thymidine + Orthophosphate (R01569, EC 3.1.3.5, 3.1.3.-). Catalysed by 5'-nucleotidase: CGC64_01120; 5'/3'-nucleotidase: CGC64_06820; pyrimidine 5'-nucleotidase: CGC64_00445.
Thymidine => dTMP. ATP + Thymidine <=> ADP + dTMP (R01567, EC 2.7.1.21). Catalysed by thymidine kinase: CGC64_00480.
dTTP => dTMP. dTTP + H2O <=> dTMP + Diphosphate (R11323, EC 3.6.1.-). Catalysed by nucleoside triphosphate pyrophosphatase: maf (CGC64_16610).
Adenosine <=> Adenine. Adenosine + Orthophosphate <=> Adenine + alpha-D-Ribose 1-phosphate (R01561, EC 2.4.2.1). Catalysed by purine-nucleoside phosphorylase: CGC64_17335; purine-nucleoside/S-methyl-5'-thioadenosine phosphorylase / adenosine deaminase: CGC64_08255.
Xanthine => Xanthosine 5'-phosphate. Xanthosine 5'-phosphate + Diphosphate <=> Xanthine + 5-Phospho-alpha-D-ribose 1-diphosphate (R02142, EC 2.4.2.22, 2.4.2.8). Catalysed by hypoxanthine phosphoribosyltransferase: hpt; xanthine phosphoribosyltransferase: xpt.
Xanthosine 5'-phosphate => Xanthosine. Xanthosine 5'-phosphate + H2O <=> Xanthosine + Orthophosphate (R02719, EC 3.1.3.5). Catalysed by 5'-nucleotidase: CGC64_01120; 5'/3'-nucleotidase: CGC64_06820.
Xanthosine <=> Xanthine. Xanthosine + Orthophosphate <=> Xanthine + alpha-D-Ribose 1-phosphate (R02297, EC 2.4.2.1). Catalysed by purine-nucleoside phosphorylase: CGC64_17335.
ATP => dATP. ATP + Formate <=> dATP + CO2 + H2O (R11634, EC 1.1.98.6). Catalysed by ribonucleoside-triphosphate reductase (formate): nrdD (CGC64_17820).
GTP => dGTP. GTP + Formate <=> dGTP + CO2 + H2O (R11633, EC 1.1.98.6). Catalysed by ribonucleoside-triphosphate reductase (formate): nrdD.
UTP => UMP. UTP + H2O <=> UMP + Diphosphate (R00662, EC 3.6.1.-). Catalysed by nucleoside triphosphate pyrophosphatase: maf.
UTP => dUTP. UTP + Formate <=> dUTP + CO2 + H2O (R11635, EC 1.1.98.6). Catalysed by ribonucleoside-triphosphate reductase (formate): nrdD.
CTP => CMP. CTP + H2O <=> CMP + Diphosphate (R00515, EC 3.6.1.-). Catalysed by nucleoside triphosphate pyrophosphatase: maf.
CTP => dCTP. CTP + Formate <=> dCTP + CO2 + H2O (R11636, EC 1.1.98.6). Catalysed by ribonucleoside-triphosphate reductase (formate): nrdD.
XTP => Xanthosine 5'-phosphate. XTP + H2O <=> Xanthosine 5'-phosphate + Diphosphate (R02720, EC 3.6.1.66). Catalysed by XTP/dITP diphosphohydrolase: CGC64_03325.
dIDP <=> dITP. ATP + dIDP <=> ADP + dITP (R03530, EC 2.7.4.6). Catalysed by nucleoside-diphosphate kinase: CGC64_06330.
dITP => 2'-Deoxyinosine 5'-phosphate. dITP + H2O <=> 2'-Deoxyinosine 5'-phosphate + Diphosphate (R03531, EC 3.6.1.66). Catalysed by XTP/dITP diphosphohydrolase: CGC64_03325.
2'-Deoxyinosine 5'-phosphate => Deoxyinosine. 2'-Deoxyinosine 5'-phosphate + H2O <=> Deoxyinosine + Orthophosphate (R12958, EC 3.1.3.5). Catalysed by 5'-nucleotidase: CGC64_01120; 5'/3'-nucleotidase: CGC64_06820.
Deoxyinosine <=> Hypoxanthine. Deoxyinosine + Orthophosphate <=> Hypoxanthine + 2-Deoxy-D-ribose 1-phosphate (R02748, EC 2.4.2.1). Catalysed by purine-nucleoside phosphorylase: CGC64_17335.
IDP <=> ITP. ATP + IDP <=> ADP + ITP (R00722, EC 2.7.4.6). Catalysed by nucleoside-diphosphate kinase: CGC64_06330.
dAMP <=> dADP. ATP + dAMP <=> ADP + dADP (R01547, EC 2.7.4.3). Catalysed by adenylate kinase: CGC64_08245.
dAMP => Deoxyadenosine. dAMP + H2O <=> Deoxyadenosine + Orthophosphate (R02088, EC 3.1.3.5). Catalysed by 5'-nucleotidase: CGC64_01120; 5'/3'-nucleotidase: CGC64_06820.
Deoxyadenosine <=> Adenine. Deoxyadenosine + Orthophosphate <=> Adenine + 2-Deoxy-D-ribose 1-phosphate (R02557, EC 2.4.2.1). Catalysed by purine-nucleoside phosphorylase: CGC64_17335.

## Modules complete in this genome
Adenine ribonucleotide biosynthesis, IMP => ADP,ATP (M00049)
Guanine ribonucleotide biosynthesis, IMP => GDP,GTP (M00050)
Pyrimidine ribonucleotide biosynthesis, UMP => UDP/UTP,CDP/CTP (M00052)
